One subsystem of AGORA2 Acinetobacter baumannii AB 909 05, a genome-scale metabolic model of Acinetobacter baumannii AB 909 05, version 2.01: 3 reactions and 2 genes.

- Guanine + 5-Phospho-alpha-D-ribose 1-diphosphate -> GMP + Diphosphate in the cytosol. Guanine Phosphoribosyltransferase (EC 2.4.2.22, 2.4.2.7, 2.4.2.8), encoded by B767_RS0104205.
- Hypoxanthine + 5-Phospho-alpha-D-ribose 1-diphosphate -> IMP + Diphosphate in the cytosol. Hypoxanthine Phosphoribosyltransferase (Hypoxanthine) (EC 2.4.2.8), encoded by B767_RS0104205.
- 5-Phospho-alpha-D-ribose 1-diphosphate + uracil -> Diphosphate + UMP in the cytosol. uracil phosphoribosyltransferase (EC 2.4.2.9), encoded by unknown gene and B767_RS0106475.

Subsystem: Nucleotide salvage pathway